One subsystem of Model Exported from COBRA Toolbox (medeirosfilho1/Integration-paeruginosa), a genome-scale metabolic model of Pseudomonas aeruginosa PAO1: 4 reactions and 2 genes.
The model file names no subsystems; reactions are grouped by the subsystem or pathway that their identifiers have in BiGG, VMH, KEGG or MetaCyc, so a group may be only a fragment of its pathway.

reaction | equation | compartment | EC | gene rule | PMID
D-lactate dehydrogenase | D-Lactate + NAD+ -> H+ + NADH + Pyruvate | cytoplasm | 1.1.1.28 | ldhA [PA0927] | -
D-lactate dehydrogenase | H+ + NADH + Pyruvate -> D-Lactate + NAD+ | cytoplasm | 1.1.1.28 | ldhA [PA0927] | -
Phosphotransacetylase | Acetyl-CoA + Phosphate -> Acetyl phosphate + CoA | cytoplasm | 2.3.1.8 | pta [PA0835] | -
Phosphotransacetylase | Acetyl phosphate + CoA -> Acetyl-CoA + Phosphate | cytoplasm | 2.3.1.8 | pta [PA0835] | -

Genes: ldhA, pta

Subsystem: Pyruvate metabolism